One subsystem of 1401064.3 (emmamglass/ProbioticsAndWomensHealth), a genome-scale metabolic model of Corynebacterium tuscaniense DNF00037: 6 reactions and 7 genes.
The model file names no subsystems; reactions are grouped by the subsystem or pathway that their identifiers have in BiGG, VMH, KEGG or MetaCyc, so a group may be only a fragment of its pathway.
Gene identifiers with a prefix, such as cuv:CUREI_08095, appear to be sequence matches in KEGG and can belong to other species.

1. Cytosol Aminopeptidase, EC 3.4.11.1, 3.4.11.2, 3.4.11.23
   R-S-Cysteinylglycine + H2O <-> R-S-Alanine + Glycine  (cytosol)
   Genes: cuv:CUREI_08095 or cuv:CUREI_09010

2. L-cysteinylglycine dipeptidase, EC 3.4.11.1, 3.4.11.2, 3.4.11.23
   Cys-Gly + H2O <-> Glycine + L-Cysteine  (cytosol)
   Genes: cuv:CUREI_08095 or cuv:CUREI_09010

3. Gamma-Glutamylcysteine Synthetase, EC 6.3.2.2
   ATP + L-Glutamate + L-Cysteine -> gamma-Glutamylcysteine + ADP + Phosphate + H+  (cytosol)
   Genes: cii:CIMIT_10390 or req:REQ_04660

4. Isocitrate Dehydrogenase (Nadp+), EC 1.1.1.42
   NADP + Isocitrate -> NADPH + CO2 + 2-Oxoglutarate  (cytosol)
   Genes: cgv:CGLAU_02480

5. S-adenosylmethioninamine:cadaverine 3-aminopropyltransferase, EC 2.5.1.16
   Cadaverine + S-Adenosylmethioninamine <-> Aminopropylcadaverine + H+ + 5-Methylthioadenosine  (cytosol)
   Genes: pig:EGT29_20385

6. GLUTATHIONE PEROXIDASE 6, EC 1.11.1.9
   H2O2 + 2 GSH -> 2 H2O + Oxidized glutathione  (cytosol)
   Genes: mpo:Mpop_0392

Subsystem: Glutathione metabolism